One carbon pool by folate in an organism or community that the file does not name
Subsystem of AAA278O22_SEED_model (joshamilton/Hamilton_acI_2017), a genome-scale metabolic model of an organism or community that the file does not name. It holds 3 reactions and 2 genes.
The model file names no subsystems; reactions are grouped by the subsystem or pathway that their identifiers have in BiGG, VMH, KEGG or MetaCyc, so a group may be only a fragment of its pathway.

1. 5-methyltetrahydrofolate:NADP+ oxidoreductase (rxn00910_c0), EC 1.7.99.5
   NADP + 5-Methyltetrahydrofolate ⇌ H+ + 5-10-Methylenetetrahydrofolate + NADPH  (cytosol_0)
   Genes: AAA278O22_CDS_2172

2. 5-methyltetrahydrofolate:NAD+ oxidoreductase (rxn04954_c0), EC 1.5.1.20
   5-Methyltetrahydrofolate + NAD ⇌ H+ + NADH + 5-10-Methylenetetrahydrofolate  (cytosol_0)
   Genes: AAA278O22_CDS_2172

3. 5-Formyltetrahydrofolate cyclo-ligase (ADP-forming) (rxn01653_c0), EC 6.3.3.2
   ATP + 5-Formyltetrahydrofolate → 5-10-Methenyltetrahydrofolate + Phosphate + ADP  (cytosol_0)
   Genes: AAA278O22_CDS_1731

Genes: AAA278O22_CDS_2172, AAA278O22_CDS_1731